A KEGG organism pathway
Organism: Desulfosporosinus orientis (Prokaryotes > Bacteria > Clostridia > Desulfosporosinus) (part 2 of 7)
Derived from the reference map by orthology, which does not show that the pathway is active here.

## Reaction sequence 16
Step 3: Quinolinate <=> Nicotinate D-ribonucleotide. Nicotinate D-ribonucleotide + Diphosphate + CO2 <=> Quinolinate + 5-Phospho-alpha-D-ribose 1-diphosphate (R03348, EC 2.4.2.19). Catalysed by nicotinate-nucleotide pyrophosphorylase (carboxylating): Desor_0089, Desor_0617.
Step 4: Nicotinate D-ribonucleotide <=> Deamino-NAD+. ATP + Nicotinate D-ribonucleotide <=> Diphosphate + Deamino-NAD+ (R03005, EC 2.7.7.18). Catalysed by nicotinate-nucleotide adenylyltransferase: Desor_5043.
Step 5: Deamino-NAD+ <=> NAD+. ATP + Deamino-NAD+ + Ammonia <=> AMP + Diphosphate + NAD+ (R00189, EC 6.3.1.5). Catalysed by NAD+ synthase: Desor_0299.

## Reaction sequence 17
Step 1: L-Valine <=> 3-Methyl-2-oxobutanoic acid. Reaction R01214 (Desor_1461, Desor_3546), as in step 5 of reaction sequence 2.
Step 2: 3-Methyl-2-oxobutanoic acid <=> 2-Dehydropantoate. 5,10-Methylenetetrahydrofolate + 3-Methyl-2-oxobutanoic acid + H2O <=> Tetrahydrofolate + 2-Dehydropantoate (R01226, EC 2.1.2.11). Catalysed by 3-methyl-2-oxobutanoate hydroxymethyltransferase: Desor_1772, Desor_3351, Desor_3669, Desor_4277.
Step 3: 2-Dehydropantoate <=> (R)-Pantoate. (R)-Pantoate + NADP+ <=> 2-Dehydropantoate + NADPH + H+ (R02472, EC 1.1.1.169). Catalysed by 2-dehydropantoate 2-reductase: Desor_1342, Desor_4044.
Step 4: New starting compound: L-Aspartate <=> beta-Alanine. L-Aspartate <=> beta-Alanine + CO2 (R00489, EC 4.1.1.11). Catalysed by aspartate 1-decarboxylase: Desor_0086.
Step 5: (R)-Pantoate + beta-Alanine <=> Pantothenate. ATP + (R)-Pantoate + beta-Alanine <=> AMP + Diphosphate + Pantothenate (R02473, EC 6.3.2.1). Catalysed by pantoate--beta-alanine ligase: Desor_0085.

## Reaction sequence 18
Step 1: D-Fructose 6-phosphate + D-Glyceraldehyde 3-phosphate <=> D-Erythrose 4-phosphate + D-Xylulose 5-phosphate (R01067, EC 2.2.1.1). Catalysed by transketolase: Desor_5491, Desor_5492.
Step 2: D-Erythrose 4-phosphate + D-Fructose 6-phosphate <=> Sedoheptulose 7-phosphate + D-Glyceraldehyde 3-phosphate. Sedoheptulose 7-phosphate + D-Glyceraldehyde 3-phosphate <=> D-Erythrose 4-phosphate + D-Fructose 6-phosphate (R08575, EC 2.2.1.2). Catalysed by transaldolase: Desor_5542.
Step 3: Sedoheptulose 7-phosphate + D-Glyceraldehyde 3-phosphate <=> D-Ribose 5-phosphate + D-Xylulose 5-phosphate (R01641, EC 2.2.1.1). Catalysed by transketolase: Desor_5491, Desor_5492.
Step 4: D-Xylulose 5-phosphate <=> D-Ribulose 5-phosphate. D-Ribulose 5-phosphate <=> D-Xylulose 5-phosphate (R01529, EC 5.1.3.1). Catalysed by ribulose-phosphate 3-epimerase: Desor_4724.
Step 5: D-Ribulose 5-phosphate <=> D-Ribose 5-phosphate. D-Ribose 5-phosphate <=> D-Ribulose 5-phosphate (R01056, EC 5.3.1.6). Catalysed by ribose 5-phosphate isomerase B: Desor_5533.

## Reaction sequence 19
Step 1: Pantothenate <=> D-4'-Phosphopantothenate. ATP + Pantothenate <=> ADP + D-4'-Phosphopantothenate (R03018, EC 2.7.1.33). Catalysed by type III pantothenate kinase: Desor_0093.
Step 2: D-4'-Phosphopantothenate <=> (R)-4'-Phosphopantothenoyl-L-cysteine. CTP + D-4'-Phosphopantothenate + L-Cysteine <=> CMP + Diphosphate + (R)-4'-Phosphopantothenoyl-L-cysteine (R04231, EC 6.3.2.5). Catalysed by phosphopantothenoylcysteine decarboxylase / phosphopantothenate---cysteine ligase: Desor_4746.
Step 3: (R)-4'-Phosphopantothenoyl-L-cysteine <=> Pantetheine 4'-phosphate. (R)-4'-Phosphopantothenoyl-L-cysteine <=> Pantetheine 4'-phosphate + CO2 (R03269, EC 4.1.1.36). Catalysed by phosphopantothenoylcysteine decarboxylase / phosphopantothenate---cysteine ligase: Desor_4746.
Step 4: Pantetheine 4'-phosphate <=> Dephospho-CoA. ATP + Pantetheine 4'-phosphate <=> Diphosphate + Dephospho-CoA (R03035, EC 2.7.7.3). Catalysed by pantetheine-phosphate adenylyltransferase: Desor_3624.
Step 5: Dephospho-CoA <=> CoA. ATP + Dephospho-CoA <=> ADP + CoA (R00130, EC 2.7.1.24). Catalysed by dephospho-CoA kinase: Desor_3587.

## Reaction sequence 20
Step 1: Pimeloyl-[acyl-carrier protein] <=> 8-Amino-7-oxononanoate. Pimeloyl-[acyl-carrier protein] + L-Alanine <=> 8-Amino-7-oxononanoate + Acyl-carrier protein + CO2 (R10124, EC 2.3.1.47). Catalysed by 8-amino-7-oxononanoate synthase: Desor_2064, Desor_2670.
Step 2: New starting compound: Pimeloyl-CoA <=> 8-Amino-7-oxononanoate. Pimeloyl-CoA + L-Alanine <=> 8-Amino-7-oxononanoate + CoA + CO2 (R03210, EC 2.3.1.47). Catalysed by 8-amino-7-oxononanoate synthase: Desor_2064, Desor_2670.
Step 3: 8-Amino-7-oxononanoate <=> 7,8-Diaminononanoate. S-Adenosyl-L-methionine + 8-Amino-7-oxononanoate <=> S-Adenosyl-4-methylthio-2-oxobutanoate + 7,8-Diaminononanoate (R03231, EC 2.6.1.62). Catalysed by adenosylmethionine---8-amino-7-oxononanoate aminotransferase: Desor_2673.
Step 4: 7,8-Diaminononanoate <=> Dethiobiotin. ATP + 7,8-Diaminononanoate + CO2 <=> ADP + Orthophosphate + Dethiobiotin (R03182, EC 6.3.3.3). Catalysed by dethiobiotin synthetase: Desor_2672.
Step 5: Dethiobiotin <=> Biotin. Dethiobiotin + Sulfur donor + 2 S-Adenosyl-L-methionine + 2 e- + 2 H+ <=> Biotin + 2 L-Methionine + 2 5'-Deoxyadenosine (R01078, EC 2.8.1.6). Catalysed by biotin synthase: Desor_2671, Desor_3748.

## Reaction sequence 21
Step 1: D-Glucose 1-phosphate <=> UDP-glucose. UTP + D-Glucose 1-phosphate <=> Diphosphate + UDP-glucose (R00289, EC 2.7.7.9). Catalysed by UTP--glucose-1-phosphate uridylyltransferase: Desor_3603, Desor_5344.
Step 2: UDP-glucose <=> Amylose. UDP-glucose + Amylose <=> UDP + Amylose (R00292, EC 2.4.1.11). Catalysed by glycogen synthase: Desor_0335.
Step 3: From the substrate of step 1: D-Glucose 1-phosphate <=> ADP-glucose. ATP + D-Glucose 1-phosphate <=> Diphosphate + ADP-glucose (R00948, EC 2.7.7.27). Catalysed by glucose-1-phosphate adenylyltransferase: Desor_2277, Desor_2278.
Step 4: ADP-glucose <=> Amylose. ADP-glucose + Amylose <=> ADP + Amylose (R02421, EC 2.4.1.21). Catalysed by starch synthase: Desor_2279.
Step 5: Amylose <=> Starch (R02110, EC 2.4.1.18). Catalysed by 1,4-alpha-glucan branching enzyme: Desor_2275.

## Reaction sequence 22
Step 1: IMP <=> N6-(1,2-Dicarboxyethyl)-AMP. GTP + IMP + L-Aspartate <=> GDP + Orthophosphate + N6-(1,2-Dicarboxyethyl)-AMP (R01135, EC 6.3.4.4). Catalysed by adenylosuccinate synthase: Desor_2550, Desor_5602.
Step 2: N6-(1,2-Dicarboxyethyl)-AMP <=> AMP. N6-(1,2-Dicarboxyethyl)-AMP <=> Fumarate + AMP (R01083, EC 4.3.2.2). Catalysed by adenylosuccinate lyase: Desor_0708, Desor_5603.
Step 3: AMP <=> ADP. ATP + AMP <=> 2 ADP (R00127, EC 2.7.4.3). Catalysed by adenylate kinase: Desor_0268.
Step 4: ADP <=> ATP. ATP + NDP <=> ADP + Nucleoside triphosphate (R00331, EC 2.7.4.6). Catalysed by nucleoside-diphosphate kinase: Desor_0077.

## Reaction sequence 23 (genes listed for only part of it)
Step 1: L-Histidine <=> Urocanate. L-Histidine <=> Urocanate + Ammonia (R01168, EC 4.3.1.3). Catalysed by histidine ammonia-lyase: Desor_1514.
Step 2: Urocanate <=> 4-Imidazolone-5-propanoate. 4-Imidazolone-5-propanoate <=> Urocanate + H2O (R02914, EC 4.2.1.49). Catalysed by urocanate hydratase: Desor_5051.
Step 3: 4-Imidazolone-5-propanoate <=> N-Formimino-L-glutamate. 4-Imidazolone-5-propanoate + H2O <=> N-Formimino-L-glutamate (R02288, EC 3.5.2.7). Catalysed by imidazolonepropionase: Desor_5049.
Step 4: N-Formimino-L-glutamate <=> N-Formyl-L-glutamate. Reaction R02286. No gene is listed for this step.
Step 5: N-Formyl-L-glutamate <=> L-Glutamate. Reaction R00525. No gene is listed for this step.
Alternative to steps 4-5: N-Formimino-L-glutamate <=> L-Glutamate. 5-Formiminotetrahydrofolate + L-Glutamate <=> Tetrahydrofolate + N-Formimino-L-glutamate (R02287, EC 2.1.2.5). Catalysed by glutamate formiminotransferase / 5-formyltetrahydrofolate cyclo-ligase: Desor_5015.

## Reaction sequence 24
Step 1: Glycine + Lipoylprotein <=> [Protein]-S8-aminomethyldihydrolipoyllysine + CO2 (R03425, EC 1.4.4.2). Catalysed by glycine cleavage system P protein (glycine dehydrogenase) subunit 1: Desor_4793; glycine cleavage system P protein (glycine dehydrogenase) subunit 2: Desor_4792.
Step 2: [Protein]-S8-aminomethyldihydrolipoyllysine + Tetrahydrofolate <=> Dihydrolipoylprotein + 5,10-Methylenetetrahydrofolate + Ammonia (R04125, EC 2.1.2.10). Catalysed by glycine cleavage system T protein (aminomethyltransferase): Desor_4795.
Step 3: Dihydrolipoylprotein <=> Lipoylprotein. Dihydrolipoylprotein + NAD+ <=> Lipoylprotein + NADH + H+ (R03815, EC 1.8.1.4). Catalysed by dihydrolipoyl dehydrogenase: Desor_1246, Desor_4829.
Step 4: From the substrate of step 2: Glycine + Tetrahydrofolate <=> Ammonia + 5,10-Methylenetetrahydrofolate. Glycine + Tetrahydrofolate + NAD+ <=> 5,10-Methylenetetrahydrofolate + Ammonia + CO2 + NADH + H+ (R01221, EC 1.4.1.27). Catalysed by glycine cleavage system P protein (glycine dehydrogenase) subunit 1: Desor_4793; glycine cleavage system P protein (glycine dehydrogenase) subunit 2: Desor_4792; dihydrolipoyl dehydrogenase: Desor_1246, Desor_4829; glycine cleavage system T protein (aminomethyltransferase): Desor_4795; glycine cleavage system H protein: Desor_1250, Desor_4326, Desor_4329, Desor_4794.

## Reaction sequence 25
Step 1: 3-Methyl-2-oxobutanoic acid + Acetyl-CoA <=> alpha-Isopropylmalate. alpha-Isopropylmalate + CoA <=> Acetyl-CoA + 3-Methyl-2-oxobutanoic acid + H2O (R01213, EC 2.3.3.13). Catalysed by 2-isopropylmalate synthase: Desor_3542, Desor_4570, Desor_5223.
Step 2: alpha-Isopropylmalate => (2R,3S)-3-Isopropylmalate. alpha-Isopropylmalate <=> 2-Isopropylmaleate + H2O (R03968, EC 4.2.1.33). Catalysed by 3-isopropylmalate/(R)-2-methylmalate dehydratase large subunit: Desor_0453, Desor_3705, Desor_4587, Desor_4762; 3-isopropylmalate/(R)-2-methylmalate dehydratase small subunit: Desor_0454, Desor_3704, Desor_4761. Then: (2R,3S)-3-Isopropylmalate <=> 2-Isopropylmaleate + H2O (R04001, EC 4.2.1.33). Catalysed by 3-isopropylmalate/(R)-2-methylmalate dehydratase large subunit: Desor_0453, Desor_3705, Desor_4587, Desor_4762; 3-isopropylmalate/(R)-2-methylmalate dehydratase small subunit: Desor_0454, Desor_3704, Desor_4761.
Step 3: (2R,3S)-3-Isopropylmalate <=> 4-Methyl-2-oxopentanoate. (2R,3S)-3-Isopropylmalate + NAD+ <=> (2S)-2-Isopropyl-3-oxosuccinate + NADH + H+ (R04426, EC 1.1.1.85). Catalysed by 3-isopropylmalate dehydrogenase: Desor_3541. Then: 4-Methyl-2-oxopentanoate + CO2 <=> (2S)-2-Isopropyl-3-oxosuccinate (R01652). Non-enzymatic.

## Reaction sequence 26 (genes listed for only part of it)
Step 1: Acetyl-CoA <=> Malonyl-CoA. ATP + Acetyl-CoA + HCO3- <=> ADP + Orthophosphate + Malonyl-CoA (R00742, EC 6.4.1.2). Catalysed by acetyl-CoA carboxylase, biotin carboxylase subunit: Desor_1033, Desor_1412, Desor_3036, Desor_4198; acetyl-CoA carboxylase carboxyl transferase subunit alpha: Desor_3621; acetyl-CoA carboxylase carboxyl transferase subunit beta: Desor_3622; acetyl-CoA carboxylase biotin carboxyl carrier protein: Desor_1194, Desor_1196, Desor_1411.
Step 2: Malonyl-CoA <=> Malonyl-[acyl-carrier protein]. Malonyl-CoA + Acyl-carrier protein <=> CoA + Malonyl-[acyl-carrier protein] (R01626, EC 2.3.1.39). Catalysed by [acyl-carrier-protein] S-malonyltransferase: Desor_4703.
Step 3: From the substrate of step 1: Acetyl-CoA <=> Acetyl-[acyl-carrier protein]. Reaction R01624. No gene is listed for this step.
Step 4: Acetyl-[acyl-carrier protein] + Malonyl-[acyl-carrier protein] <=> Acetoacetyl-[acp]. Reaction R04355 (Desor_2067, Desor_4699), as in step 1 of reaction sequence 1.
Alternative to steps 3-4: Acetyl-CoA + Malonyl-[acyl-carrier protein] <=> Acetoacetyl-[acp]. Acetyl-CoA + Malonyl-[acyl-carrier protein] <=> Acetoacetyl-[acp] + CoA + CO2 (R10707, EC 2.3.1.180). Catalysed by 3-oxoacyl-[acyl-carrier-protein] synthase III: Desor_4705.

## Reaction sequence 27
Step 1: Sulfate <=> Adenylyl sulfate. ATP + Sulfate <=> Diphosphate + Adenylyl sulfate (R00529, EC 2.7.7.4). Catalysed by sulfate adenylyltransferase: Desor_1734.
Step 2: Adenylyl sulfate <=> Sulfite. AMP + Sulfite + FAD <=> Adenylyl sulfate + FADH2 (R08553, EC 1.8.99.2). Catalysed by adenylylsulfate reductase, subunit A: Desor_1736; adenylylsulfate reductase, subunit B: Desor_1735.
Step 3: Sulfite <=> Protein-trisulfide. Protein-trisulfide + NAD+ + 3 H2O <=> Protein dithiol + Sulfite + NADH + H+ (R00861, EC 1.8.1.22). Catalysed by dissimilatory sulfite reductase alpha subunit: Desor_3303; dissimilatory sulfite reductase beta subunit: Desor_3302.
Step 4: Protein-trisulfide <=> Hydrogen sulfide. Hydrogen sulfide + Protein dithiol + 2 p-Benzoquinone <=> Protein-trisulfide + 2 Hydroquinone (R13227, EC 1.8.5.10). Catalysed by [DsrC]-trisulfide reductase subunit M: Desor_1698; [DsrC]-trisulfide reductase subunit K: Desor_1699; [DsrC]-trisulfide reductase subunit J: Desor_1700; [DsrC]-trisulfide reductase subunit O: Desor_1701; [DsrC]-trisulfide reductase subunit P: Desor_1702.

## Reaction sequence 28 (genes listed for only part of it)
Step 1: Pyruvate + Thiamin diphosphate => 2-(alpha-Hydroxyethyl)thiamine diphosphate. Pyruvate + Thiamin diphosphate <=> 2-(alpha-Hydroxyethyl)thiamine diphosphate + CO2 (R00014, EC 2.2.1.6). Catalysed by acetolactate synthase I/II/III large subunit: Desor_3545, Desor_4027; acetolactate synthase I/III small subunit: Desor_3544, Desor_4026.
Step 2: 2-(alpha-Hydroxyethyl)thiamine diphosphate + Enzyme N6-(lipoyl)lysine => [Dihydrolipoyllysine-residue acetyltransferase] S-acetyldihydrolipoyllysine + Thiamin diphosphate. Reaction R03270. No gene is listed for this step.
Step 3: [Dihydrolipoyllysine-residue acetyltransferase] S-acetyldihydrolipoyllysine => Acetyl-CoA + Enzyme N6-(dihydrolipoyl)lysine. Acetyl-CoA + Enzyme N6-(dihydrolipoyl)lysine <=> CoA + [Dihydrolipoyllysine-residue acetyltransferase] S-acetyldihydrolipoyllysine (R02569, EC 2.3.1.12). Catalysed by pyruvate dehydrogenase E2 component (dihydrolipoyllysine-residue acetyltransferase): Desor_4331.
Alternative to steps 1-3: Pyruvate <=> Acetyl-CoA. Pyruvate + CoA + NAD+ <=> Acetyl-CoA + CO2 + NADH + H+ (R00209, EC 1.2.1.104). Catalysed by dihydrolipoyl dehydrogenase: Desor_1246, Desor_4829; pyruvate dehydrogenase E2 component (dihydrolipoyllysine-residue acetyltransferase): Desor_4331. Alternatively: 2 Reduced ferredoxin + Acetyl-CoA + CO2 + 2 H+ <=> 2 Oxidized ferredoxin + Pyruvate + CoA (R01196, EC 1.2.7.1, 1.2.7.11). Catalysed by pyruvate ferredoxin oxidoreductase alpha subunit: Desor_4591; pyruvate ferredoxin oxidoreductase beta subunit: Desor_4590; pyruvate ferredoxin oxidoreductase delta subunit: Desor_4592; pyruvate ferredoxin oxidoreductase gamma subunit: Desor_4589; 2-oxoglutarate/2-oxoacid ferredoxin oxidoreductase subunit alpha: Desor_1056, Desor_1873, Desor_4062; 2-oxoglutarate/2-oxoacid ferredoxin oxidoreductase subunit beta: Desor_1057, Desor_1874, Desor_4061; pyruvate-ferredoxin/flavodoxin oxidoreductase: Desor_0023, Desor_4087. Alternatively: Pyruvate + CoA + Oxidized flavodoxin <=> Acetyl-CoA + CO2 + Reduced flavodoxin (R10866, EC 1.2.8.1). Catalysed by pyruvate-ferredoxin/flavodoxin oxidoreductase: Desor_0023, Desor_4087.
Step 4: Enzyme N6-(dihydrolipoyl)lysine <=> Enzyme N6-(lipoyl)lysine. Enzyme N6-(dihydrolipoyl)lysine + NAD+ <=> Enzyme N6-(lipoyl)lysine + NADH + H+ (R07618, EC 1.8.1.4). Catalysed by dihydrolipoyl dehydrogenase: Desor_1246, Desor_4829.

## Reaction sequence 29
Step 1: 5-(2-Hydroxyethyl)-4-methylthiazole <=> 4-Methyl-5-(2-phosphooxyethyl)thiazole. ATP + 5-(2-Hydroxyethyl)-4-methylthiazole <=> ADP + 4-Methyl-5-(2-phosphooxyethyl)thiazole (R04448, EC 2.7.1.50). Catalysed by hydroxyethylthiazole kinase: Desor_1999, Desor_2324.
Step 2: New starting compound: 4-Amino-5-hydroxymethyl-2-methylpyrimidine <=> 4-Amino-2-methyl-5-(phosphooxymethyl)pyrimidine. ATP + 4-Amino-5-hydroxymethyl-2-methylpyrimidine <=> ADP + 4-Amino-2-methyl-5-(phosphooxymethyl)pyrimidine (R03471, EC 2.7.1.49). Catalysed by hydroxymethylpyrimidine/phosphomethylpyrimidine kinase: Desor_1997.
Step 3: 4-Amino-2-methyl-5-(phosphooxymethyl)pyrimidine <=> 4-Amino-5-hydroxymethyl-2-methylpyrimidine diphosphate. ATP + 4-Amino-2-methyl-5-(phosphooxymethyl)pyrimidine <=> ADP + 4-Amino-5-hydroxymethyl-2-methylpyrimidine diphosphate (R04509, EC 2.7.4.7). Catalysed by hydroxymethylpyrimidine/phosphomethylpyrimidine kinase: Desor_1997.
Step 4: 4-Amino-5-hydroxymethyl-2-methylpyrimidine diphosphate + 4-Methyl-5-(2-phosphooxyethyl)thiazole <=> Thiamin monophosphate. 4-Amino-5-hydroxymethyl-2-methylpyrimidine diphosphate + 4-Methyl-5-(2-phosphooxyethyl)thiazole <=> Diphosphate + Thiamin monophosphate (R03223, EC 2.5.1.3). Catalysed by thiamine-phosphate pyrophosphorylase: Desor_2000.

## Reaction sequence 30
Step 1: 3-Phospho-D-glycerate <=> 3-Phosphonooxypyruvate. 3-Phospho-D-glycerate + NAD+ <=> 3-Phosphonooxypyruvate + NADH + H+ (R01513, EC 1.1.1.95). Catalysed by D-3-phosphoglycerate dehydrogenase / 2-oxoglutarate reductase: Desor_0887.
Step 2: 3-Phosphonooxypyruvate <=> O-Phospho-L-serine. O-Phospho-L-serine + 2-Oxoglutarate <=> 3-Phosphonooxypyruvate + L-Glutamate (R04173, EC 2.6.1.52). Catalysed by phosphoserine aminotransferase: Desor_0886.
Step 3: O-Phospho-L-serine <=> L-Serine. O-Phospho-L-serine + H2O <=> L-Serine + Orthophosphate (R00582, EC 3.1.3.3). Catalysed by phosphoserine phosphatase: Desor_3349.

## Reaction sequence 31
Step 1: L-Glutamate <=> L-Glutamyl 5-phosphate. ATP + L-Glutamate <=> ADP + L-Glutamyl 5-phosphate (R00239, EC 2.7.2.11). Catalysed by glutamate 5-kinase: Desor_3539.
Step 2: L-Glutamyl 5-phosphate <=> L-Glutamate 5-semialdehyde. L-Glutamate 5-semialdehyde + Orthophosphate + NADP+ <=> L-Glutamyl 5-phosphate + NADPH + H+ (R03313, EC 1.2.1.41). Catalysed by glutamate-5-semialdehyde dehydrogenase: Desor_3538.
Step 3: L-Glutamate 5-semialdehyde <=> (S)-1-Pyrroline-5-carboxylate. L-Glutamate 5-semialdehyde <=> (S)-1-Pyrroline-5-carboxylate + H2O (R03314). Non-enzymatic.
Step 4: (S)-1-Pyrroline-5-carboxylate <=> L-Proline. L-Proline + NADP+ <=> (S)-1-Pyrroline-5-carboxylate + NADPH + H+ (R01251, EC 1.5.1.2). Catalysed by pyrroline-5-carboxylate reductase: Desor_3540.

## Reaction sequence 32
Step 1: Phosphatidylethanolamine <=> Phosphatidyl-N-methylethanolamine. S-Adenosyl-L-methionine + Phosphatidylethanolamine <=> S-Adenosyl-L-homocysteine + Phosphatidyl-N-methylethanolamine (R02056, EC 2.1.1.17). Catalysed by phosphatidylethanolamine/phosphatidyl-N-methylethanolamine N-methyltransferase: Desor_2379.
Step 2: Phosphatidyl-N-methylethanolamine <=> Phosphatidyl-N-dimethylethanolamine. S-Adenosyl-L-methionine + Phosphatidyl-N-methylethanolamine <=> S-Adenosyl-L-homocysteine + Phosphatidyl-N-dimethylethanolamine (R03424, EC 2.1.1.71). Catalysed by phosphatidylethanolamine/phosphatidyl-N-methylethanolamine N-methyltransferase: Desor_2379.
Step 3: Phosphatidyl-N-dimethylethanolamine <=> Phosphatidylcholine. S-Adenosyl-L-methionine + Phosphatidyl-N-dimethylethanolamine <=> S-Adenosyl-L-homocysteine + Phosphatidylcholine (R01320, EC 2.1.1.71). Catalysed by phosphatidylethanolamine/phosphatidyl-N-methylethanolamine N-methyltransferase: Desor_2379.

## Reaction sequence 33
Step 1: Phosphatidate <=> CDP-diacylglycerol. CTP + Phosphatidate <=> Diphosphate + CDP-diacylglycerol (R01799, EC 2.7.7.41). Catalysed by phosphatidate cytidylyltransferase: Desor_1401, Desor_4642.
Step 2: CDP-diacylglycerol <=> Phosphatidylserine. CDP-diacylglycerol + L-Serine <=> CMP + Phosphatidylserine (R01800, EC 2.7.8.8). Catalysed by CDP-diacylglycerol---serine O-phosphatidyltransferase: Desor_1403, Desor_3384.
Step 3: Phosphatidylserine <=> Phosphatidylethanolamine. Phosphatidylserine <=> Phosphatidylethanolamine + CO2 (R02055, EC 4.1.1.65). Catalysed by phosphatidylserine decarboxylase: Desor_3385.

## Reaction sequence 34
Step 1: Carbamoyl phosphate + L-Ornithine <=> L-Citrulline. Carbamoyl phosphate + L-Ornithine <=> Orthophosphate + L-Citrulline (R01398, EC 2.1.3.3). Catalysed by ornithine carbamoyltransferase: Desor_0295, Desor_1373.
Step 2: L-Citrulline + L-Aspartate <=> N-(L-Arginino)succinate. ATP + L-Citrulline + L-Aspartate <=> AMP + Diphosphate + N-(L-Arginino)succinate (R01954, EC 6.3.4.5). Catalysed by argininosuccinate synthase: Desor_0296.
Step 3: N-(L-Arginino)succinate <=> L-Arginine + Fumarate. N-(L-Arginino)succinate <=> Fumarate + L-Arginine (R01086, EC 4.3.2.1). Catalysed by argininosuccinate lyase: Desor_0297.

## Reaction sequence 35
Step 1: Siroheme <=> 12,18-Didecarboxysiroheme. Siroheme <=> 12,18-Didecarboxysiroheme + 2 CO2 (R12000, EC 4.1.1.111). Catalysed by siroheme decarboxylase: Desor_1314.
Step 2: 12,18-Didecarboxysiroheme <=> Fe-coproporphyrin III (R12001). Catalysed by Fe-coproporphyrin III synthase: Desor_1311.
Step 3: Fe-coproporphyrin III <=> Heme. Fe-coproporphyrin III + 2 S-Adenosyl-L-methionine <=> Heme + 2 CO2 + 2 5'-Deoxyadenosine + 2 L-Methionine (R12002, EC 1.3.98.6). Catalysed by AdoMet-dependent heme synthase: Desor_1313.

## Reaction sequence 36
Step 1: UDP-N,N'-diacetylbacillosamine <=> 2,4-Diacetamido-2,4,6-trideoxy-D-mannopyranose. UDP-N,N'-diacetylbacillosamine + H2O <=> UDP + 2,4-Diacetamido-2,4,6-trideoxy-D-mannopyranose (R10187, EC 3.2.1.184). Catalysed by GDP/UDP-N,N'-diacetylbacillosamine 2-epimerase (hydrolysing): Desor_0347.
Step 2: 2,4-Diacetamido-2,4,6-trideoxy-D-mannopyranose <=> N,N'-Diacetyllegionaminate. 2,4-Diacetamido-2,4,6-trideoxy-D-mannopyranose + Phosphoenolpyruvate + H2O <=> N,N'-Diacetyllegionaminate + Orthophosphate (R10304, EC 2.5.1.101). Catalysed by N,N'-diacetyllegionaminate synthase: Desor_0348.
Step 3: N,N'-Diacetyllegionaminate <=> CMP-N,N'-diacetyllegionaminate. CTP + N,N'-Diacetyllegionaminate <=> CMP-N,N'-diacetyllegionaminate + Diphosphate (R10182, EC 2.7.7.82). Catalysed by CMP-N,N'-diacetyllegionaminic acid synthase: Desor_0346.

## Reaction sequence 37
Step 1: L-Serine <=> O-Acetyl-L-serine. L-Serine + Acetyl-CoA <=> O-Acetyl-L-serine + CoA (R00586, EC 2.3.1.30). Catalysed by serine O-acetyltransferase: Desor_0224.
Step 2: O-Acetyl-L-serine + Hydrogen sulfide <=> L-Cysteine. O-Acetyl-L-serine + Hydrogen sulfide <=> L-Cysteine + Acetate (R00897, EC 2.5.1.47). Catalysed by cysteine synthase: Desor_0918, Desor_1366, Desor_2520, Desor_4071.

## Reaction sequence 38
Step 1: Acetyl-CoA <=> Acetyl phosphate. Acetyl-CoA + Orthophosphate <=> CoA + Acetyl phosphate (R00230, EC 2.3.1.8). Catalysed by putative phosphotransacetylase: Desor_4790.
Step 2: Acetyl phosphate <=> Acetate. ATP + Acetate <=> ADP + Acetyl phosphate (R00315, EC 2.7.2.1). Catalysed by acetate kinase: Desor_4710.

## Reaction sequence 39
Step 1: UDP-glucose <=> UDP-glucuronate. UDP-glucose + H2O + 2 NAD+ <=> UDP-glucuronate + 2 NADH + 2 H+ (R00286, EC 1.1.1.22). Catalysed by UDPglucose 6-dehydrogenase: Desor_1860.
Step 2: UDP-glucuronate <=> UDP-D-galacturonate (R01385, EC 5.1.3.6). Catalysed by UDP-glucuronate 4-epimerase: Desor_5182.

## Reaction sequence 40 (genes listed for only part of it)
Step 1: Palmitoyl-CoA <=> trans-Hexadec-2-enoyl-CoA. Palmitoyl-CoA + FAD <=> trans-Hexadec-2-enoyl-CoA + FADH2 (R01279, EC 1.3.8.7). Catalysed by acyl-CoA dehydrogenase: Desor_0822, Desor_2959, Desor_2997, Desor_2998, Desor_3955, Desor_5359.
Step 2: trans-Hexadec-2-enoyl-CoA <=> (S)-3-Hydroxyhexadecanoyl-CoA. Reaction R04738. No gene is listed for this step.
Step 3: (S)-3-Hydroxyhexadecanoyl-CoA <=> 3-Oxopalmitoyl-CoA. (S)-3-Hydroxyhexadecanoyl-CoA + NAD+ <=> 3-Oxopalmitoyl-CoA + NADH + H+ (R04737, EC 1.1.1.35). Catalysed by 3-hydroxyacyl-CoA dehydrogenase: Desor_0851, Desor_0873, Desor_1504.
Step 4: 3-Oxopalmitoyl-CoA <=> Tetradecanoyl-CoA + Acetyl-CoA. Tetradecanoyl-CoA + Acetyl-CoA <=> CoA + 3-Oxopalmitoyl-CoA (R03991, EC 2.3.1.16). Catalysed by acetyl-CoA acyltransferase: Desor_0852, Desor_0874, Desor_1227, Desor_1505, Desor_1757, Desor_2972, Desor_3957.
Step 5: Tetradecanoyl-CoA <=> trans-Tetradec-2-enoyl-CoA. Tetradecanoyl-CoA + FAD <=> trans-Tetradec-2-enoyl-CoA + FADH2 (R03990, EC 1.3.8.7). Catalysed by acyl-CoA dehydrogenase: Desor_0822, Desor_2959, Desor_2997, Desor_2998, Desor_3955, Desor_5359.
Step 6: trans-Tetradec-2-enoyl-CoA <=> (S)-3-Hydroxytetradecanoyl-CoA. Reaction R04740. No gene is listed for this step.
Step 7: (S)-3-Hydroxytetradecanoyl-CoA <=> 3-Oxotetradecanoyl-CoA. (S)-3-Hydroxytetradecanoyl-CoA + NAD+ <=> 3-Oxotetradecanoyl-CoA + NADH (R04739, EC 1.1.1.35). Catalysed by 3-hydroxyacyl-CoA dehydrogenase: Desor_0851, Desor_0873, Desor_1504.
Step 8: 3-Oxotetradecanoyl-CoA <=> Lauroyl-CoA + Acetyl-CoA. Lauroyl-CoA + Acetyl-CoA <=> CoA + 3-Oxotetradecanoyl-CoA (R03858, EC 2.3.1.16). Catalysed by acetyl-CoA acyltransferase: Desor_0852, Desor_0874, Desor_1227, Desor_1505, Desor_1757, Desor_2972, Desor_3957.
Step 9: Lauroyl-CoA <=> 2-trans-Dodecenoyl-CoA. Lauroyl-CoA + FAD <=> 2-trans-Dodecenoyl-CoA + FADH2 (R03857, EC 1.3.8.7). Catalysed by acyl-CoA dehydrogenase: Desor_0822, Desor_2959, Desor_2997, Desor_2998, Desor_3955, Desor_5359.
Step 10: 2-trans-Dodecenoyl-CoA <=> (S)-3-Hydroxydodecanoyl-CoA. Reaction R04170. No gene is listed for this step.
Step 11: (S)-3-Hydroxydodecanoyl-CoA <=> 3-Oxododecanoyl-CoA. (S)-3-Hydroxydodecanoyl-CoA + NAD+ <=> 3-Oxododecanoyl-CoA + NADH + H+ (R04741, EC 1.1.1.35). Catalysed by 3-hydroxyacyl-CoA dehydrogenase: Desor_0851, Desor_0873, Desor_1504.
Step 12: 3-Oxododecanoyl-CoA <=> Decanoyl-CoA + Acetyl-CoA. Decanoyl-CoA + Acetyl-CoA <=> CoA + 3-Oxododecanoyl-CoA (R04742, EC 2.3.1.16). Catalysed by acetyl-CoA acyltransferase: Desor_0852, Desor_0874, Desor_1227, Desor_1505, Desor_1757, Desor_2972, Desor_3957.
Step 13: Decanoyl-CoA <=> trans-Dec-2-enoyl-CoA. Decanoyl-CoA + FAD <=> trans-Dec-2-enoyl-CoA + FADH2 (R04754, EC 1.3.8.7). Catalysed by acyl-CoA dehydrogenase: Desor_0822, Desor_2959, Desor_2997, Desor_2998, Desor_3955, Desor_5359.
Step 14: trans-Dec-2-enoyl-CoA <=> (S)-Hydroxydecanoyl-CoA. Reaction R04744. No gene is listed for this step.
Step 15: (S)-Hydroxydecanoyl-CoA <=> 3-Oxodecanoyl-CoA. (S)-Hydroxydecanoyl-CoA + NAD+ <=> 3-Oxodecanoyl-CoA + NADH + H+ (R04743, EC 1.1.1.35). Catalysed by 3-hydroxyacyl-CoA dehydrogenase: Desor_0851, Desor_0873, Desor_1504.
Step 16: 3-Oxodecanoyl-CoA <=> Octanoyl-CoA + Acetyl-CoA. Octanoyl-CoA + Acetyl-CoA <=> CoA + 3-Oxodecanoyl-CoA (R03778, EC 2.3.1.16). Catalysed by acetyl-CoA acyltransferase: Desor_0852, Desor_0874, Desor_1227, Desor_1505, Desor_1757, Desor_2972, Desor_3957.
Step 17: Octanoyl-CoA <=> trans-Oct-2-enoyl-CoA. Octanoyl-CoA + FAD <=> trans-Oct-2-enoyl-CoA + FADH2 (R03777, EC 1.3.8.7). Catalysed by acyl-CoA dehydrogenase: Desor_0822, Desor_2959, Desor_2997, Desor_2998, Desor_3955, Desor_5359.
Step 18: trans-Oct-2-enoyl-CoA <=> (S)-3-Hydroxyoctanoyl-CoA. Reaction R04746. No gene is listed for this step.
Step 19: (S)-3-Hydroxyoctanoyl-CoA <=> 3-Oxooctanoyl-CoA. (S)-3-Hydroxyoctanoyl-CoA + NAD+ <=> 3-Oxooctanoyl-CoA + NADH + H+ (R04745, EC 1.1.1.35). Catalysed by 3-hydroxyacyl-CoA dehydrogenase: Desor_0851, Desor_0873, Desor_1504.
Step 20: 3-Oxooctanoyl-CoA <=> Hexanoyl-CoA + Acetyl-CoA. Hexanoyl-CoA + Acetyl-CoA <=> CoA + 3-Oxooctanoyl-CoA (R04747, EC 2.3.1.16). Catalysed by acetyl-CoA acyltransferase: Desor_0852, Desor_0874, Desor_1227, Desor_1505, Desor_1757, Desor_2972, Desor_3957.
Step 21: Hexanoyl-CoA <=> trans-Hex-2-enoyl-CoA. Hexanoyl-CoA + FAD <=> trans-Hex-2-enoyl-CoA + FADH2 (R04751, EC 1.3.8.1, 1.3.8.7). Catalysed by butyryl-CoA dehydrogenase: Desor_3043, Desor_3088, Desor_3914; acyl-CoA dehydrogenase: Desor_0822, Desor_2959, Desor_2997, Desor_2998, Desor_3955, Desor_5359.
Step 22: trans-Hex-2-enoyl-CoA <=> (S)-Hydroxyhexanoyl-CoA. Reaction R04749. No gene is listed for this step.
Step 23: (S)-Hydroxyhexanoyl-CoA <=> 3-Oxohexanoyl-CoA. (S)-Hydroxyhexanoyl-CoA + NAD+ <=> 3-Oxohexanoyl-CoA + NADH + H+ (R04748, EC 1.1.1.35). Catalysed by 3-hydroxyacyl-CoA dehydrogenase: Desor_0851, Desor_0873, Desor_1504.
Step 24: 3-Oxohexanoyl-CoA <=> Butanoyl-CoA + Acetyl-CoA. Acetyl-CoA + Butanoyl-CoA <=> CoA + 3-Oxohexanoyl-CoA (R01177, EC 2.3.1.16, 2.3.1.9). Catalysed by acetyl-CoA C-acetyltransferase: Desor_0836, Desor_0845, Desor_0857, Desor_1182, Desor_1208, Desor_1225, Desor_2355, Desor_2528, Desor_2533, Desor_2568, Desor_2962, Desor_2975, Desor_2976, Desor_2981, Desor_2994, Desor_3047, Desor_3065, Desor_3913, Desor_4105; acetyl-CoA acyltransferase: Desor_0852, Desor_0874, Desor_1227, Desor_1505, Desor_1757, Desor_2972, Desor_3957.
Step 25: Butanoyl-CoA <=> Crotonoyl-CoA. Butanoyl-CoA + FAD <=> FADH2 + Crotonoyl-CoA (R01175, EC 1.3.8.1, 1.3.8.7). Catalysed by butyryl-CoA dehydrogenase: Desor_3043, Desor_3088, Desor_3914; acyl-CoA dehydrogenase: Desor_0822, Desor_2959, Desor_2997, Desor_2998, Desor_3955, Desor_5359.
Step 26: Crotonoyl-CoA <=> (S)-3-Hydroxybutanoyl-CoA. (S)-3-Hydroxybutanoyl-CoA <=> Crotonoyl-CoA + H2O (R03026, EC 4.2.1.150). Catalysed by short-chain-enoyl-CoA hydratase: Desor_0840, Desor_0847, Desor_0866, Desor_1205, Desor_1223, Desor_1769, Desor_2052, Desor_2529, Desor_2974, Desor_2979, Desor_2988, Desor_3064, Desor_3915.
Step 27: (S)-3-Hydroxybutanoyl-CoA <=> Acetoacetyl-CoA. (S)-3-Hydroxybutanoyl-CoA + NAD+ <=> Acetoacetyl-CoA + NADH + H+ (R01975, EC 1.1.1.35). Catalysed by 3-hydroxyacyl-CoA dehydrogenase: Desor_0851, Desor_0873, Desor_1504.
Step 28: Acetoacetyl-CoA <=> Acetyl-CoA. 2 Acetyl-CoA <=> CoA + Acetoacetyl-CoA (R00238, EC 2.3.1.16, 2.3.1.9). Catalysed by acetyl-CoA C-acetyltransferase: Desor_0836, Desor_0845, Desor_0857, Desor_1182, Desor_1208, Desor_1225, Desor_2355, Desor_2528, Desor_2533, Desor_2568, Desor_2962, Desor_2975, Desor_2976, Desor_2981, Desor_2994, Desor_3047, Desor_3065, Desor_3913, Desor_4105; acetyl-CoA acyltransferase: Desor_0852, Desor_0874, Desor_1227, Desor_1505, Desor_1757, Desor_2972, Desor_3957.

## Reaction sequence 41 (genes listed for only part of it)
Step 1: Acetyl-CoA + Oxaloacetate <=> Citrate. Reaction R00351 (Desor_4010), as in step 1 of reaction sequence 8.
Step 2: Citrate <=> Isocitrate. Reaction R01325 (Desor_3634), as in step 2 of reaction sequence 8. Then: Reaction R01900 (Desor_3634), as in step 2 of reaction sequence 8. Alternatively: Reaction R01324 (Desor_3634), as in step 2 of reaction sequence 8.
Step 3: Isocitrate <=> 2-Oxoglutarate. Reaction R01899 (Desor_1485), as in step 3 of reaction sequence 8. Then: Reaction R00268 (Desor_1485), as in step 3 of reaction sequence 8. Alternatively: Reaction R00267 (Desor_1485), as in step 3 of reaction sequence 8.
Step 4: 2-Oxoglutarate + Enzyme N6-(lipoyl)lysine => [Dihydrolipoyllysine-residue succinyltransferase] S-succinyldihydrolipoyllysine. Reaction R00621 then R03316 or R01700. No gene is listed for this step.
Step 5: [Dihydrolipoyllysine-residue succinyltransferase] S-succinyldihydrolipoyllysine => Succinyl-CoA + Enzyme N6-(dihydrolipoyl)lysine. Reaction R02570. No gene is listed for this step.
Step 6: Enzyme N6-(dihydrolipoyl)lysine <=> Enzyme N6-(lipoyl)lysine. Reaction R07618 (Desor_1246, Desor_4829), as in step 4 of reaction sequence 28.
Alternative to steps 4-5: 2-Oxoglutarate <=> Succinyl-CoA. 2 Reduced ferredoxin + Succinyl-CoA + CO2 + 2 H+ <=> 2 Oxidized ferredoxin + 2-Oxoglutarate + CoA (R01197, EC 1.2.7.11, 1.2.7.3). Catalysed by 2-oxoglutarate/2-oxoacid ferredoxin oxidoreductase subunit alpha: Desor_1056, Desor_1873, Desor_4062; 2-oxoglutarate/2-oxoacid ferredoxin oxidoreductase subunit beta: Desor_1057, Desor_1874, Desor_4061; 2-oxoglutarate ferredoxin oxidoreductase subunit delta: Desor_1055, Desor_1119, Desor_1872, Desor_4063; 2-oxoglutarate ferredoxin oxidoreductase subunit gamma: Desor_1058, Desor_1875, Desor_4060.
Step 7: Succinyl-CoA <=> Succinate. ATP + Succinate + CoA <=> ADP + Orthophosphate + Succinyl-CoA (R00405, EC 6.2.1.5). Catalysed by succinyl-CoA synthetase alpha subunit: Desor_0193, Desor_0831, Desor_1680; succinyl-CoA synthetase beta subunit: Desor_0191, Desor_0830, Desor_1679.
Step 8: Succinate <=> Fumarate. Quinone + Succinate <=> Hydroquinone + Fumarate (R02164, EC 1.3.5.1). Catalysed by succinate dehydrogenase flavoprotein subunit: Desor_1676, Desor_1691; succinate dehydrogenase iron-sulfur subunit: Desor_1677, Desor_1692; succinate dehydrogenase cytochrome b subunit: Desor_1675, Desor_1690.
Step 9: Fumarate <=> (S)-Malate. (S)-Malate <=> Fumarate + H2O (R01082, EC 4.2.1.2). Catalysed by fumarate hydratase subunit alpha: Desor_5263; fumarate hydratase subunit beta: Desor_5262.
Step 10: (S)-Malate <=> Oxaloacetate. Reaction R00342 or R00361. No gene is listed for this step.

This pathway is Metabolic pathways - Desulfosporosinus orientis.
KEGG pathway dor01100
